Pathway: Fructose and mannose metabolism - Ehrlichia ruminantium Welgevonden (South Africa)
KEGG pathway eru00051
Organism: Ehrlichia ruminantium Welgevonden (South Africa) (Prokaryotes > Bacteria > Alphaproteobacteria > Ehrlichia)
Derived from the reference map by orthology, which does not show that the pathway is active here.
Class: Metabolism > Carbohydrate metabolism

Reactions
D-Fructose 1,6-bisphosphate => D-Fructose 6-phosphate. D-Fructose 1,6-bisphosphate + H2O <=> D-Fructose 6-phosphate + Orthophosphate (R00762, EC 3.1.3.11). Catalysed by fructose-1,6-bisphosphatase II: glpX (Erum6470).
D-Fructose 1,6-bisphosphate <=> D-Glyceraldehyde 3-phosphate. D-Fructose 1,6-bisphosphate <=> Glycerone phosphate + D-Glyceraldehyde 3-phosphate (R01068, EC 4.1.2.13). Catalysed by fructose-bisphosphate aldolase, class I: probable_fbaB (Erum0650).
D-Glyceraldehyde 3-phosphate <=> Glycerone phosphate (R01015, EC 5.3.1.1). Catalysed by triosephosphate isomerase (TIM): tpiA (Erum4040).
D-Fructose 1-phosphate <=> Glycerone phosphate + D-Glyceraldehyde (R02568, EC 4.1.2.13). Catalysed by fructose-bisphosphate aldolase, class I: probable_fbaB.
D-Allose 6-phosphate <=> D-Allulose 6-phosphate (R09030, EC 5.3.1.6). Catalysed by ribose 5-phosphate isomerase B: rpiB (Erum4100).
